Inorganic Ion Transport and Metabolism in Bacillus sp. X1(2014)
Subsystem of KBase model GCF_000747345.1, a genome-scale metabolic model of Bacillus sp. X1(2014). It holds 12 reactions and 14 genes.
The model file names no subsystems; reactions are grouped by the subsystem or pathway that their identifiers have in BiGG, VMH, KEGG or MetaCyc, so a group may be only a fragment of its pathway.

1. nitrite transport in via proton symport, reversible
   H+ [extracellular space] + Nitrite [extracellular space] <=> H+ [cytosol] + Nitrite [cytosol]
   Genes: HW35_RS02295 and HW35_RS02300

2. Cadmium-translocating P-type ATPase, EC 3.6.3.3, 3.6.3.46, 3.A.3.-.-
   H2O [cytosol] + ATP [cytosol] + Cd2+ [cytosol] => ADP [cytosol] + Phosphate [cytosol] + H+ [cytosol] + Cd2+ [extracellular space]
   Genes: HW35_RS13030 and HW35_RS06930 and HW35_RS00550

3. FMNH2-dependent monooxygenase (sulfoacetate)
   O2 + FMNH2 + Sulfoacetate => H2O + Glyoxalate + FMN + H+ + Sulfite  (cytosol)
   Genes: HW35_RS01275

4. phosphate-transporting ATPase, EC 3.6.3.27, 3.A.1.7.-, 7.3.2.1
   H2O [cytosol] + ATP [cytosol] + Phosphate [extracellular space] <=> ADP [cytosol] + 2 Phosphate [cytosol] + H+ [cytosol]
   Genes: HW35_RS04075 and HW35_RS04080 and HW35_RS04065 and HW35_RS04070

5. zinc transport via ABC system, EC 3.A.1.15.-, 7.2.2.s
   H2O [cytosol] + ATP [cytosol] + Zn2+ [extracellular space] => ADP [cytosol] + Phosphate [cytosol] + Zn2+ [cytosol] + H+ [cytosol]
   Genes: HW35_RS06055 and HW35_RS04135 and HW35_RS04130

6. FMN-dependent monooxygenase (taurine), EC 1.14.14.5
   O2 + Taurine + FMNH2 => H2O + FMN + H+ + Sulfite + Aminoacetaldehyde  (cytosol)
   Genes: HW35_RS01275

7. sulfate-transporting ATPase, EC 3.6.3.25
   H2O [cytosol] + ATP [cytosol] + Sulfate [extracellular space] => ADP [cytosol] + Phosphate [cytosol] + Sulfate [cytosol] + H+ [cytosol]
   Genes: HW35_RS12200

8. ATP phosphohydrolase (ferric-ion-transporting), EC 3.6.3.30, 7.2.2.e
   H2O [cytosol] + ATP [cytosol] + fe3 [extracellular space] => ADP [cytosol] + Phosphate [cytosol] + H+ [cytosol] + fe3 [cytosol]

9. Mercury (Hg+2) ABC transporter
   H2O [cytosol] + ATP [cytosol] + Hg2+ [cytosol] => ADP [cytosol] + Phosphate [cytosol] + H+ [cytosol] + Hg2+ [extracellular space]
   Genes: HW35_RS13030 and HW35_RS06930 and HW35_RS00550

10. FMNH2-dependent monooxygenase (ethanesulfonate)
   O2 + FMNH2 + ethanesulfonate => H2O + FMN + H+ + Acetaldehyde + Sulfite  (cytosol)
   Genes: HW35_RS01275

11. thiosulfate transport via ABC system, EC 3.6.3.25, 7.3.2.d
   H2O [cytosol] + ATP [cytosol] + H2S2O3 [extracellular space] => ADP [cytosol] + Phosphate [cytosol] + H+ [cytosol] + H2S2O3 [cytosol]
   Genes: HW35_RS12200

12. FMNH2-dependent monooxygenase, EC 1.14.14.5
   O2 + FMNH2 + Isethionate => H2O + FMN + H+ + Sulfite + Glycolaldehyde  (cytosol)
   Genes: HW35_RS01275